One subsystem of iNovo_engineered_2022 (GLBRC/iNovo), a genome-scale metabolic model of an organism or community that the file does not name: 9 reactions and 15 genes.
The model file names no subsystems; reactions are grouped by the subsystem or pathway that their identifiers have in BiGG, VMH, KEGG or MetaCyc, so a group may be only a fragment of its pathway.

- benzoic acid + NADH + H+ + Oxygen → cis-1,2-Dihydroxycyclohexa-3,5-diene-1-carboxylate + NAD+ in the cytosol. benzoic acid reduction, encoded by SARO_RS02680 or SARO_RS02685 or SARO_RS08420 or SARO_RS08425 or SARO_RS17120 or SARO_RS17125.
- cis-1,2-Dihydroxycyclohexa-3,5-diene-1-carboxylate + NAD+ → catechol + NADH + CO2 + H+ in the cytosol. 1R,6S-1,6-dihydroxycyclohexa-2,4-diene-1-carboxylate NAD oxidoreductase decarboxylating, encoded by SARO_RS02690 or SARO_RS16990.
- catechol + Oxygen → 2-hydroxymuconate semialdehyde in the cytosol. catechol oxygen 2,3 oxidoreductase, encoded by SARO_RS17090.
- 2-hydroxymuconate semialdehyde + H2O → 2-oxopent-4-enoate + Formate in the cytosol. 2-hydroxymuconate semialdehydee formyl hydrolase, encoded by SARO_RS17095.
- catechol + Oxygen → cis-cis muconic acid in the cytosol. catechol oxygen 1,2-oxidoreductase, encoded by SARO_RS20025.
- cis-cis muconic acid ⇌ muconolactone in the cytosol. 2,5-dihydro-5-oxofuran-2-acetate lyase, encoded by SARO_RS20015.
- muconolactone ⇌ 3-oxoadipate enol-lactone in the cytosol. S-5-oxo-2,5-dihydrofuran-2-acetate delta3-delta2-isomerase, encoded by SARO_RS20020.
- 3-oxoadipate enol-lactone + H2O → 3-oxoadipate in the cytosol. 4-carboxymethylbut-3-en-4 olide enol-lactonohydralase, encoded by SARO_RS20005.
- Succinyl-CoA + 3-oxoadipate → Succinate + 3-oxoadipyl-CoA in the cytosol. succinyl-CoA 3-oxoadipate CoA transferase, encoded by not_added.

Subsystem: Benzoate degradation